One subsystem of output_orthofinder_from_sf301 (PaulineGHG/aucomana), a genome-scale metabolic model of an organism or community that the file does not name: 8 reactions and 14 genes.

1. fumarase B, fumarate hydratase Class I
   (S)-malate ⇌ H2O + fumarate  (cytosol)
   Genes: (c2004) or (c2003) or (c5127)

2. malate dehydrogenase
   (S)-malate + NAD+ ⇌ oxaloacetate + NADH + H+  (cytosol)
   Genes: (c3991) or (c1912)

3. citrate synthase
   acetyl-CoA + H2O + oxaloacetate → citrate + coenzyme A + H+  (cytosol)
   Genes: c0796

4. aconitate hydrase B
   citrate ⇌ cis-aconitate + H2O  (cytosol)
   Genes: (c0147) or (c1745)

5. cis-aconitate hydratase
   cis-aconitate + H2O ⇌ D-threo-isocitrate  (cytosol)
   Genes: (c0147) or (c1745)

6. isocitrate dehydrogenase
   D-threo-isocitrate + NADP+ ⇌ 2-oxoglutarate + CO2 + NADPH  (cytosol)
   Genes: c1517

7. 2-oxoglutarate dehydrogenase complex
   2-oxoglutarate + coenzyme A + NAD+ → succinyl-CoA + CO2 + NADH  (cytosol)
   Genes: (c0803) or (c0804)

8. succinyl-CoA synthetase
   succinate + coenzyme A + ATP ⇌ succinyl-CoA + ADP + phosphate  (cytosol)
   Genes: (c0806 and c5037) or (c0805)

Subsystem: TCA cycle I (prokaryotic)